# Biosynthesis of amino acids - Streptococcus pasteurianus
KEGG pathway stb01230
Organism: Streptococcus pasteurianus (Prokaryotes > Bacteria > Bacilli > Streptococcus)
Projected from a reference pathway through KEGG orthologs, so not all of it need apply to this organism.
Class: Pathway map

This map presents a modular architecture of the biosynthesis pathways of twenty amino acids, which may be viewed as consisting of the core part and its extensions. The core part is the KEGG module for conversion of three-carbon compounds from glyceraldehyde-3P to pyruvate, together with the pathways around serine and glycine. This KEGG module is the most conserved one in the KEGG MODULE database and is found in almost all the completely sequenced genomes. The extensions are the pathways containing the reaction modules RM001, RM033, RM032, and RM002 for biosynthesis of branched-chain amino acids (left) and basic amino acids (bottom), and the pathways for biosynthesis of histidine and aromatic amino acids (top right). It is interesting to note that the so-called essential amino acids that cannot be synthesized in human and other organisms generally appear in these extensions. Furthermore, the bottom extension of basic amino acids appears to be most divergent containing multiple pathways for lysine biosynthesis and multiple gene sets for arginine biosynthesis.

Valine/isoleucine biosynthesis, pyruvate => valine / 2-oxobutanoate => isoleucine (module M00019, complete in this genome):
1. Pyruvate => (S)-2-Acetolactate. (S)-2-Acetolactate + CO2 <=> 2 Pyruvate (R00226, EC 2.2.1.6). Catalysed by acetolactate synthase I/II/III large subunit: ilvB (SGPB_0257), alsS (SGPB_0708); acetolactate synthase I/III small subunit: ilvH (SGPB_0258).
2. (S)-2-Acetolactate <=> 3-Hydroxy-3-methyl-2-oxobutanoic acid (R05071, EC 1.1.1.86). Catalysed by ketol-acid reductoisomerase: ilvC (SGPB_0259).
3. 3-Hydroxy-3-methyl-2-oxobutanoic acid => (R)-2,3-Dihydroxy-3-methylbutanoate. (R)-2,3-Dihydroxy-3-methylbutanoate + NADP+ <=> 3-Hydroxy-3-methyl-2-oxobutanoic acid + NADPH + H+ (R04440, EC 1.1.1.86). Catalysed by ketol-acid reductoisomerase: ilvC.
Alternative to steps 2-3: (S)-2-Acetolactate => (R)-2,3-Dihydroxy-3-methylbutanoate. (R)-2,3-Dihydroxy-3-methylbutanoate + NADP+ <=> (S)-2-Acetolactate + NADPH + H+ (R04439, EC 1.1.1.86). Catalysed by ketol-acid reductoisomerase: ilvC.
4. (R)-2,3-Dihydroxy-3-methylbutanoate => 3-Methyl-2-oxobutanoic acid. (R)-2,3-Dihydroxy-3-methylbutanoate <=> 3-Methyl-2-oxobutanoic acid + H2O (R04441, EC 4.2.1.9). Catalysed by dihydroxy-acid dehydratase: ilvD (SGPB_0256).
5. 3-Methyl-2-oxobutanoic acid <=> L-Valine. L-Valine + 2-Oxoglutarate <=> 3-Methyl-2-oxobutanoic acid + L-Glutamate (R01214, EC 2.6.1.42). Catalysed by branched-chain amino acid aminotransferase: ilvE (SGPB_0844).
6. New starting compound: 2-Oxobutanoate => (S)-2-Aceto-2-hydroxybutanoate. Pyruvate + 2-Oxobutanoate <=> (S)-2-Aceto-2-hydroxybutanoate + CO2 (R08648, EC 2.2.1.6). Catalysed by acetolactate synthase I/II/III large subunit: ilvB, alsS; acetolactate synthase I/III small subunit: ilvH.
7. (S)-2-Aceto-2-hydroxybutanoate <=> (R)-3-Hydroxy-3-methyl-2-oxopentanoate (R05069, EC 1.1.1.86). Catalysed by ketol-acid reductoisomerase: ilvC.
8. (R)-3-Hydroxy-3-methyl-2-oxopentanoate => (R)-2,3-Dihydroxy-3-methylpentanoate. (R)-2,3-Dihydroxy-3-methylpentanoate + NADP+ <=> (R)-3-Hydroxy-3-methyl-2-oxopentanoate + NADPH + H+ (R05068, EC 1.1.1.86). Catalysed by ketol-acid reductoisomerase: ilvC.
9. (R)-2,3-Dihydroxy-3-methylpentanoate => (S)-3-Methyl-2-oxopentanoic acid. (R)-2,3-Dihydroxy-3-methylpentanoate <=> (S)-3-Methyl-2-oxopentanoic acid + H2O (R05070, EC 4.2.1.9). Catalysed by dihydroxy-acid dehydratase: ilvD.
10. (S)-3-Methyl-2-oxopentanoic acid <=> L-Isoleucine. L-Isoleucine + 2-Oxoglutarate <=> (S)-3-Methyl-2-oxopentanoic acid + L-Glutamate (R02199, EC 2.6.1.42). Catalysed by branched-chain amino acid aminotransferase: ilvE.

Methionine biosynthesis, aspartate => homoserine => methionine (module M00017, complete in this genome):
1. L-Aspartate => 4-Phospho-L-aspartate. ATP + L-Aspartate <=> ADP + 4-Phospho-L-aspartate (R00480, EC 2.7.2.4). Catalysed by aspartate kinase: lysC (SGPB_0284).
2. 4-Phospho-L-aspartate => L-Aspartate 4-semialdehyde. L-Aspartate 4-semialdehyde + Orthophosphate + NADP+ <=> 4-Phospho-L-aspartate + NADPH + H+ (R02291, EC 1.2.1.11). Catalysed by aspartate-semialdehyde dehydrogenase: asd (SGPB_0970).
3. L-Aspartate 4-semialdehyde => L-Homoserine. L-Homoserine + NAD+ <=> L-Aspartate 4-semialdehyde + NADH + H+ (R01773, EC 1.1.1.3). Catalysed by homoserine dehydrogenase: hom (SGPB_1093). Alternatively: L-Homoserine + NADP+ <=> L-Aspartate 4-semialdehyde + NADPH + H+ (R01775, EC 1.1.1.3). Catalysed by homoserine dehydrogenase: hom.
4. L-Homoserine => O-Succinyl-L-homoserine. Succinyl-CoA + L-Homoserine <=> CoA + O-Succinyl-L-homoserine (R01777, EC 2.3.1.46). Catalysed by homoserine O-succinyltransferase/O-acetyltransferase: metA (SGPB_0687).
5. O-Succinyl-L-homoserine => L-Cystathionine. O-Succinyl-L-homoserine + L-Cysteine <=> L-Cystathionine + Succinate (R03260, EC 2.5.1.48). Catalysed by cystathionine gamma-synthase: metB (SGPB_1576).
6. From the product of step 3: L-Homoserine => O-Phospho-L-homoserine. ATP + L-Homoserine <=> ADP + O-Phospho-L-homoserine (R01771, EC 2.7.1.39). Catalysed by homoserine kinase: thrB (SGPB_1092).
7. O-Phospho-L-homoserine => L-Cystathionine. Reaction R13363. No gene is listed for this step.
8. L-Cystathionine => L-Homocysteine. L-Cystathionine + H2O <=> L-Homocysteine + Ammonia + Pyruvate (R01286, EC 4.4.1.13). Catalysed by cysteine-S-conjugate beta-lyase: patB (SGPB_0755), SGPB_1575.
9. L-Homocysteine => L-Methionine. 5-Methyltetrahydrofolate + L-Homocysteine <=> Tetrahydrofolate + L-Methionine (R00946, EC 2.1.1.13). Catalysed by methionine synthase / methylenetetrahydrofolate reductase (NADH): yitJ (SGPB_1218). Alternatively: 5-Methyltetrahydropteroyltri-L-glutamate + L-Homocysteine <=> Tetrahydropteroyltri-L-glutamate + L-Methionine (R04405, EC 2.1.1.14). Catalysed by 5-methyltetrahydropteroyltriglutamate--homocysteine methyltransferase: metE (SGPB_1219).

Histidine biosynthesis, PRPP => histidine (module M00026, complete in this genome):
1. 5-Phospho-alpha-D-ribose 1-diphosphate => 1-(5-Phospho-D-ribosyl)-ATP. 1-(5-Phospho-D-ribosyl)-ATP + Diphosphate <=> ATP + 5-Phospho-alpha-D-ribose 1-diphosphate (R01071, EC 2.4.2.17). Catalysed by ATP phosphoribosyltransferase: hisG (SGPB_1371); ATP phosphoribosyltransferase regulatory subunit: hisZ (SGPB_1372).
2. 1-(5-Phospho-D-ribosyl)-ATP => Phosphoribosyl-AMP. 1-(5-Phospho-D-ribosyl)-ATP + H2O <=> Phosphoribosyl-AMP + Diphosphate (R04035, EC 3.6.1.31). Catalysed by phosphoribosyl-ATP pyrophosphohydrolase: hisE (SGPB_1363).
3. Phosphoribosyl-AMP => 5-(5-Phospho-D-ribosylaminoformimino)-1-(5-phosphoribosyl)-imidazole-4-carboxamide. Phosphoribosyl-AMP + H2O <=> 5-(5-Phospho-D-ribosylaminoformimino)-1-(5-phosphoribosyl)-imidazole-4-carboxamide (R04037, EC 3.5.4.19). Catalysed by phosphoribosyl-AMP cyclohydrolase: hisI (SGPB_1364).
4. 5-(5-Phospho-D-ribosylaminoformimino)-1-(5-phosphoribosyl)-imidazole-4-carboxamide <=> N-(5'-Phospho-D-1'-ribulosylformimino)-5-amino-1-(5''-phospho-D-ribosyl)-4-imidazolecarboxamide (R04640, EC 5.3.1.16). Catalysed by phosphoribosylformimino-5-aminoimidazole carboxamide ribotide isomerase: hisA (SGPB_1366).
5. N-(5'-Phospho-D-1'-ribulosylformimino)-5-amino-1-(5''-phospho-D-ribosyl)-4-imidazolecarboxamide => D-erythro-1-(Imidazol-4-yl)glycerol 3-phosphate. N-(5'-Phospho-D-1'-ribulosylformimino)-5-amino-1-(5''-phospho-D-ribosyl)-4-imidazolecarboxamide + L-Glutamine <=> D-erythro-1-(Imidazol-4-yl)glycerol 3-phosphate + 1-(5'-Phosphoribosyl)-5-amino-4-imidazolecarboxamide + L-Glutamate (R04558, EC 4.3.2.10). Catalysed by imidazole glycerol-phosphate synthase subunit HisF: hisF (SGPB_1365); imidazole glycerol-phosphate synthase subunit HisH: hisH (SGPB_1367).
6. D-erythro-1-(Imidazol-4-yl)glycerol 3-phosphate => 3-(Imidazol-4-yl)-2-oxopropyl phosphate. D-erythro-1-(Imidazol-4-yl)glycerol 3-phosphate <=> 3-(Imidazol-4-yl)-2-oxopropyl phosphate + H2O (R03457, EC 4.2.1.19). Catalysed by imidazoleglycerol-phosphate dehydratase: hisB (SGPB_1368).
7. 3-(Imidazol-4-yl)-2-oxopropyl phosphate => L-Histidinol phosphate. L-Histidinol phosphate + 2-Oxoglutarate <=> 3-(Imidazol-4-yl)-2-oxopropyl phosphate + L-Glutamate (R03243, EC 2.6.1.9). Catalysed by histidinol-phosphate aminotransferase: hisC (SGPB_1373).
8. L-Histidinol phosphate => L-Histidinol. L-Histidinol phosphate + H2O <=> L-Histidinol + Orthophosphate (R03013, EC 3.1.3.15). Catalysed by histidinol-phosphatase (PHP family): SGPB_0667.
9. L-Histidinol => L-Histidinal. L-Histidinol + NAD+ <=> L-Histidinal + NADH + H+ (R03012, EC 1.1.1.23). Catalysed by histidinol dehydrogenase: hisD (SGPB_1370).
10. L-Histidinal => L-Histidine. L-Histidinal + H2O + NAD+ <=> L-Histidine + NADH + H+ (R01163, EC 1.1.1.23). Catalysed by histidinol dehydrogenase: hisD.

Glycolysis, core module involving three-carbon compounds (module M00002, complete in this genome):
1. Glycerone phosphate <=> D-Glyceraldehyde 3-phosphate. D-Glyceraldehyde 3-phosphate <=> Glycerone phosphate (R01015, EC 5.3.1.1). Catalysed by triosephosphate isomerase (TIM): tpiA (SGPB_1406).
2. D-Glyceraldehyde 3-phosphate <=> 3-Phospho-D-glyceroyl phosphate. D-Glyceraldehyde 3-phosphate + Orthophosphate + NAD+ <=> 3-Phospho-D-glyceroyl phosphate + NADH + H+ (R01061, EC 1.2.1.12). Catalysed by glyceraldehyde 3-phosphate dehydrogenase (phosphorylating): gapA (SGPB_1823).
3. 3-Phospho-D-glyceroyl phosphate <=> 3-Phospho-D-glycerate. ATP + 3-Phospho-D-glycerate <=> ADP + 3-Phospho-D-glyceroyl phosphate (R01512, EC 2.7.2.3). Catalysed by phosphoglycerate kinase: pgk (SGPB_1822).
4. 3-Phospho-D-glycerate <=> 2-Phospho-D-glycerate. 2-Phospho-D-glycerate <=> 3-Phospho-D-glycerate (R01518, EC 5.4.2.11). Catalysed by 2,3-bisphosphoglycerate-dependent phosphoglycerate mutase: gpm.2 (SGPB_0513).
5. 2-Phospho-D-glycerate <=> Phosphoenolpyruvate. 2-Phospho-D-glycerate <=> Phosphoenolpyruvate + H2O (R00658, EC 4.2.1.11). Catalysed by enolase 1/2/3: eno (SGPB_1358).
6. Phosphoenolpyruvate => Pyruvate. ATP + Pyruvate <=> ADP + Phosphoenolpyruvate (R00200, EC 2.7.1.40). Catalysed by pyruvate kinase: pyk (SGPB_0855).

Ornithine biosynthesis, glutamate => ornithine (module M00028, complete in this genome):
1. L-Glutamate => N-Acetyl-L-glutamate. Acetyl-CoA + L-Glutamate <=> CoA + N-Acetyl-L-glutamate (R00259, EC 2.3.1.1). Catalysed by glutamate N-acetyltransferase / amino-acid N-acetyltransferase: argJ (SGPB_0561).
2. N-Acetyl-L-glutamate => N-Acetyl-L-glutamate 5-phosphate. ATP + N-Acetyl-L-glutamate <=> ADP + N-Acetyl-L-glutamate 5-phosphate (R02649, EC 2.7.2.8). Catalysed by acetylglutamate kinase: argB (SGPB_0562).
3. N-Acetyl-L-glutamate 5-phosphate => N-Acetyl-L-glutamate 5-semialdehyde. N-Acetyl-L-glutamate 5-semialdehyde + Orthophosphate + NADP+ <=> N-Acetyl-L-glutamate 5-phosphate + NADPH + H+ (R03443, EC 1.2.1.38). Catalysed by N-acetyl-gamma-glutamyl-phosphate reductase: argC (SGPB_0560).
4. N-Acetyl-L-glutamate 5-semialdehyde => N-Acetylornithine. N-Acetylornithine + 2-Oxoglutarate <=> N-Acetyl-L-glutamate 5-semialdehyde + L-Glutamate (R02283, EC 2.6.1.11). Catalysed by acetylornithine/N-succinyldiaminopimelate aminotransferase: argD (SGPB_0563).
5. N-Acetylornithine => L-Ornithine. N-Acetylornithine + L-Glutamate <=> L-Ornithine + N-Acetyl-L-glutamate (R02282, EC 2.3.1.35). Catalysed by glutamate N-acetyltransferase / amino-acid N-acetyltransferase: argJ.

Pentose phosphate pathway, non-oxidative phase, fructose-6P => ribose-5P (module M00007, complete in this genome):
1. D-Fructose 6-phosphate + D-Glyceraldehyde 3-phosphate <=> D-Erythrose 4-phosphate + D-Xylulose 5-phosphate (R01067, EC 2.2.1.1). Catalysed by transketolase: tktA.1 (SGPB_0360), tktA.2 (SGPB_1904).
2. D-Erythrose 4-phosphate + D-Fructose 6-phosphate <=> Sedoheptulose 7-phosphate + D-Glyceraldehyde 3-phosphate. Sedoheptulose 7-phosphate + D-Glyceraldehyde 3-phosphate <=> D-Erythrose 4-phosphate + D-Fructose 6-phosphate (R08575, EC 2.2.1.2). Catalysed by transaldolase: talA.1 (SGPB_0359), talA.2 (SGPB_1905).
3. Sedoheptulose 7-phosphate + D-Glyceraldehyde 3-phosphate <=> D-Ribose 5-phosphate + D-Xylulose 5-phosphate (R01641, EC 2.2.1.1). Catalysed by transketolase: tktA.1, tktA.2.
4. D-Xylulose 5-phosphate <=> D-Ribulose 5-phosphate. D-Ribulose 5-phosphate <=> D-Xylulose 5-phosphate (R01529, EC 5.1.3.1). Catalysed by ribulose-phosphate 3-epimerase: rpe (SGPB_1831).
5. D-Ribulose 5-phosphate <=> D-Ribose 5-phosphate. D-Ribose 5-phosphate <=> D-Ribulose 5-phosphate (R01056, EC 5.3.1.6). Catalysed by ribose 5-phosphate isomerase A: rpiA (SGPB_0801).

Serine biosynthesis, glycerate-3P => serine (module M00020, complete in this genome):
1. 3-Phospho-D-glycerate <=> 3-Phosphonooxypyruvate. 3-Phospho-D-glycerate + NAD+ <=> 3-Phosphonooxypyruvate + NADH + H+ (R01513, EC 1.1.1.95). Catalysed by D-3-phosphoglycerate dehydrogenase / 2-oxoglutarate reductase: serA (SGPB_1554).
2. 3-Phosphonooxypyruvate <=> O-Phospho-L-serine. O-Phospho-L-serine + 2-Oxoglutarate <=> 3-Phosphonooxypyruvate + L-Glutamate (R04173, EC 2.6.1.52). Catalysed by phosphoserine aminotransferase: serC (SGPB_1556).
3. O-Phospho-L-serine => L-Serine. O-Phospho-L-serine + H2O <=> L-Serine + Orthophosphate (R00582, EC 3.1.3.3). Catalysed by phosphoserine phosphatase: serB (SGPB_1369).

Citrate cycle, first carbon oxidation, oxaloacetate => 2-oxoglutarate (module M00010, complete in this genome):
1. Oxaloacetate + Acetyl-CoA => Citrate. Citrate + CoA <=> Acetyl-CoA + H2O + Oxaloacetate (R00351, EC 2.3.3.5). Catalysed by 2-methylcitrate synthase: citZ (SGPB_0583).
2. Citrate => Isocitrate. Citrate <=> cis-Aconitate + H2O (R01325, EC 4.2.1.3). Catalysed by aconitate hydratase A / 2-methylisocitrate dehydratase: citB (SGPB_0582). Then: Isocitrate <=> cis-Aconitate + H2O (R01900, EC 4.2.1.3). Catalysed by aconitate hydratase A / 2-methylisocitrate dehydratase: citB. Alternatively: Citrate <=> Isocitrate (R01324, EC 4.2.1.3). Catalysed by aconitate hydratase A / 2-methylisocitrate dehydratase: citB.
3. Isocitrate => 2-Oxoglutarate. Isocitrate + NADP+ <=> Oxalosuccinate + NADPH + H+ (R01899, EC 1.1.1.42). Catalysed by isocitrate dehydrogenase: icd (SGPB_0584). Then: Oxalosuccinate <=> 2-Oxoglutarate + CO2 (R00268, EC 1.1.1.42). Catalysed by isocitrate dehydrogenase: icd. Alternatively: Isocitrate + NADP+ <=> 2-Oxoglutarate + CO2 + NADPH + H+ (R00267, EC 1.1.1.42). Catalysed by isocitrate dehydrogenase: icd.

Proline biosynthesis, glutamate => proline (module M00015, complete in this genome):
1. L-Glutamate => L-Glutamyl 5-phosphate. ATP + L-Glutamate <=> ADP + L-Glutamyl 5-phosphate (R00239, EC 2.7.2.11). Catalysed by glutamate 5-kinase: proB (SGPB_0364).
2. L-Glutamyl 5-phosphate => L-Glutamate 5-semialdehyde. L-Glutamate 5-semialdehyde + Orthophosphate + NADP+ <=> L-Glutamyl 5-phosphate + NADPH + H+ (R03313, EC 1.2.1.41). Catalysed by glutamate-5-semialdehyde dehydrogenase: proA (SGPB_0365).
3. L-Glutamate 5-semialdehyde => (S)-1-Pyrroline-5-carboxylate. L-Glutamate 5-semialdehyde <=> (S)-1-Pyrroline-5-carboxylate + H2O (R03314). Non-enzymatic.
4. (S)-1-Pyrroline-5-carboxylate => L-Proline. L-Proline + NADP+ <=> (S)-1-Pyrroline-5-carboxylate + NADPH + H+ (R01251, EC 1.5.1.2). Catalysed by pyrroline-5-carboxylate reductase: proC (SGPB_0099).

Arginine biosynthesis, ornithine => arginine (module M00844, complete in this genome):
1. Carbamoyl phosphate + L-Ornithine => L-Citrulline. Carbamoyl phosphate + L-Ornithine <=> Orthophosphate + L-Citrulline (R01398, EC 2.1.3.3). Catalysed by ornithine carbamoyltransferase: argF (SGPB_0487).
2. L-Citrulline + L-Aspartate => N-(L-Arginino)succinate. ATP + L-Citrulline + L-Aspartate <=> AMP + Diphosphate + N-(L-Arginino)succinate (R01954, EC 6.3.4.5). Catalysed by argininosuccinate synthase: argG (SGPB_1872).
3. N-(L-Arginino)succinate => L-Arginine + Fumarate. N-(L-Arginino)succinate <=> Fumarate + L-Arginine (R01086, EC 4.3.2.1). Catalysed by argininosuccinate lyase: argH (SGPB_1871).

Cysteine biosynthesis, serine => cysteine (module M00021, complete in this genome):
1. L-Serine => O-Acetyl-L-serine. L-Serine + Acetyl-CoA <=> O-Acetyl-L-serine + CoA (R00586, EC 2.3.1.30). Catalysed by serine O-acetyltransferase: cysE (SGPB_0211).
2. O-Acetyl-L-serine + Hydrogen sulfide => L-Cysteine. O-Acetyl-L-serine + Hydrogen sulfide <=> L-Cysteine + Acetate (R00897, EC 2.5.1.47). Catalysed by cysteine synthase: cysK (SGPB_0401).

Lysine biosynthesis, succinyl-DAP pathway, aspartate => lysine (module M00016, partly present):
1. L-Aspartate => 4-Phospho-L-aspartate. Reaction R00480 (lysC), as in step 1 of module M00017.
2. 4-Phospho-L-aspartate => L-Aspartate 4-semialdehyde. Reaction R02291 (asd), as in step 2 of module M00017.
3. L-Aspartate 4-semialdehyde => (2S,4S)-4-Hydroxy-2,3,4,5-tetrahydrodipicolinate. L-Aspartate 4-semialdehyde + Pyruvate <=> (2S,4S)-4-Hydroxy-2,3,4,5-tetrahydrodipicolinate + H2O (R10147, EC 4.3.3.7). Catalysed by 4-hydroxy-tetrahydrodipicolinate synthase: dapA.1 (SGPB_0969), dapA.2 (SGPB_1909).
4. (2S,4S)-4-Hydroxy-2,3,4,5-tetrahydrodipicolinate => 2,3,4,5-Tetrahydrodipicolinate. 2,3,4,5-Tetrahydrodipicolinate + NAD+ + H2O <=> (2S,4S)-4-Hydroxy-2,3,4,5-tetrahydrodipicolinate + NADH + H+ (R04198, EC 1.17.1.8). Catalysed by 4-hydroxy-tetrahydrodipicolinate reductase: dapB (SGPB_1208). Alternatively: 2,3,4,5-Tetrahydrodipicolinate + NADP+ + H2O <=> (2S,4S)-4-Hydroxy-2,3,4,5-tetrahydrodipicolinate + NADPH + H+ (R04199, EC 1.17.1.8). Catalysed by 4-hydroxy-tetrahydrodipicolinate reductase: dapB.
5. 2,3,4,5-Tetrahydrodipicolinate => N-Succinyl-2-L-amino-6-oxoheptanedioate. Succinyl-CoA + 2,3,4,5-Tetrahydrodipicolinate + H2O <=> CoA + N-Succinyl-2-L-amino-6-oxoheptanedioate (R04365, EC 2.3.1.117). Catalysed by 2,3,4,5-tetrahydropyridine-2,6-dicarboxylate N-succinyltransferase: dapD (SGPB_1890).
6. N-Succinyl-2-L-amino-6-oxoheptanedioate => N-Succinyl-LL-2,6-diaminoheptanedioate. N-Succinyl-LL-2,6-diaminoheptanedioate + 2-Oxoglutarate <=> N-Succinyl-2-L-amino-6-oxoheptanedioate + L-Glutamate (R04475, EC 2.6.1.17). Catalysed by acetylornithine/N-succinyldiaminopimelate aminotransferase: argD.
7. N-Succinyl-LL-2,6-diaminoheptanedioate => LL-2,6-Diaminoheptanedioate. N-Succinyl-LL-2,6-diaminoheptanedioate + H2O <=> Succinate + LL-2,6-Diaminoheptanedioate (R02734, EC 3.5.1.18). Catalysed by succinyl-diaminopimelate desuccinylase: dapE (SGPB_1644).
8. LL-2,6-Diaminoheptanedioate => meso-2,6-Diaminoheptanedioate. Reaction R02735. No gene is listed for this step.
9. meso-2,6-Diaminoheptanedioate => L-Lysine. meso-2,6-Diaminoheptanedioate <=> L-Lysine + CO2 (R00451, EC 4.1.1.20). Catalysed by diaminopimelate decarboxylase: lysA (SGPB_1623).

Lysine biosynthesis, acetyl-DAP pathway, aspartate => lysine (module M00525, partly present):
1. L-Aspartate => 4-Phospho-L-aspartate. Reaction R00480 (lysC), as in step 1 of module M00017.
2. 4-Phospho-L-aspartate => L-Aspartate 4-semialdehyde. Reaction R02291 (asd), as in step 2 of module M00017.
3. L-Aspartate 4-semialdehyde => (2S,4S)-4-Hydroxy-2,3,4,5-tetrahydrodipicolinate. Reaction R10147 (dapA.1, dapA.2), as in step 3 of module M00016.
4. (2S,4S)-4-Hydroxy-2,3,4,5-tetrahydrodipicolinate => 2,3,4,5-Tetrahydrodipicolinate. Reaction R04198 (dapB), as in step 4 of module M00016. Alternatively: Reaction R04199 (dapB), as in step 4 of module M00016.
5. 2,3,4,5-Tetrahydrodipicolinate => N-Acetyl-L-2-amino-6-oxopimelate. Reaction R04364. No gene is listed for this step.
6. N-Acetyl-L-2-amino-6-oxopimelate => N6-Acetyl-LL-2,6-diaminoheptanedioate. N6-Acetyl-LL-2,6-diaminoheptanedioate + 2-Oxoglutarate <=> N-Acetyl-L-2-amino-6-oxopimelate + L-Glutamate (R04467, EC 2.6.1.-). Catalysed by aminotransferase: patA (SGPB_0023).
7. N6-Acetyl-LL-2,6-diaminoheptanedioate => LL-2,6-Diaminoheptanedioate. N6-Acetyl-LL-2,6-diaminoheptanedioate + H2O <=> Acetate + LL-2,6-Diaminoheptanedioate (R02733, EC 3.5.1.47). Catalysed by N-acetyldiaminopimelate deacetylase: SGPB_1889.
8. LL-2,6-Diaminoheptanedioate => meso-2,6-Diaminoheptanedioate. Reaction R02735. No gene is listed for this step.
9. meso-2,6-Diaminoheptanedioate => L-Lysine. Reaction R00451 (lysA), as in step 9 of module M00016.

Shikimate pathway, phosphoenolpyruvate + erythrose-4P => chorismate (module M00022, partly present):
1. Phosphoenolpyruvate + D-Erythrose 4-phosphate => 2-Dehydro-3-deoxy-D-arabino-heptonate 7-phosphate. Phosphoenolpyruvate + D-Erythrose 4-phosphate + H2O <=> 2-Dehydro-3-deoxy-D-arabino-heptonate 7-phosphate + Orthophosphate (R01826, EC 2.5.1.54). Catalysed by 3-deoxy-7-phosphoheptulonate synthase: aroF (SGPB_1718), aroG (SGPB_1719).
2. 2-Dehydro-3-deoxy-D-arabino-heptonate 7-phosphate => 3-Dehydroquinate. 2-Dehydro-3-deoxy-D-arabino-heptonate 7-phosphate <=> 3-Dehydroquinate + Orthophosphate (R03083, EC 4.2.3.4). Catalysed by 3-dehydroquinate synthase: aroB (SGPB_1276).
3. 3-Dehydroquinate => 3-Dehydroshikimate. 3-Dehydroquinate <=> 3-Dehydroshikimate + H2O (R03084, EC 4.2.1.10). Catalysed by 3-dehydroquinate dehydratase I: aroD (SGPB_1278).
4. 3-Dehydroshikimate => Shikimate. Reaction R02413. No gene is listed for this step.
5. Shikimate => Shikimate 3-phosphate. ATP + Shikimate <=> ADP + Shikimate 3-phosphate (R02412, EC 2.7.1.71). Catalysed by shikimate kinase: aroK (SGPB_1336).
6. Shikimate 3-phosphate => 5-O-(1-Carboxyvinyl)-3-phosphoshikimate. Phosphoenolpyruvate + Shikimate 3-phosphate <=> Orthophosphate + 5-O-(1-Carboxyvinyl)-3-phosphoshikimate (R03460, EC 2.5.1.19). Catalysed by 3-phosphoshikimate 1-carboxyvinyltransferase: aroA (SGPB_1337).
7. 5-O-(1-Carboxyvinyl)-3-phosphoshikimate => Chorismate. 5-O-(1-Carboxyvinyl)-3-phosphoshikimate <=> Chorismate + Orthophosphate (R01714, EC 4.2.3.5). Catalysed by chorismate synthase: aroC (SGPB_1275).

Phenylalanine biosynthesis, chorismate => phenylpyruvate => phenylalanine (module M00024, partly present):
1. Chorismate <=> Prephenate (R01715, EC 5.4.99.5). Catalysed by chorismate mutase: aroH (SGPB_1381).
2. Prephenate => Phenylpyruvate. Prephenate <=> Phenylpyruvate + H2O + CO2 (R01373, EC 4.2.1.51). Catalysed by prephenate dehydratase: pheA (SGPB_1335).
3. Phenylpyruvate => L-Phenylalanine. L-Phenylalanine + 2-Oxoglutarate <=> Phenylpyruvate + L-Glutamate (R00694, EC 2.6.1.9). Catalysed by histidinol-phosphate aminotransferase: hisC.

Tyrosine biosynthesis, chorismate => HPP => tyrosine (module M00025, partly present):
1. Chorismate => Prephenate. Reaction R01715 (aroH), as in step 1 of module M00024.
2. Prephenate => 3-(4-Hydroxyphenyl)pyruvate. Prephenate + NAD+ <=> 3-(4-Hydroxyphenyl)pyruvate + CO2 + NADH + H+ (R01728, EC 1.3.1.12). Catalysed by prephenate dehydrogenase: tyrA (SGPB_1274).
3. 3-(4-Hydroxyphenyl)pyruvate => L-Tyrosine. L-Tyrosine + 2-Oxoglutarate <=> 3-(4-Hydroxyphenyl)pyruvate + L-Glutamate (R00734, EC 2.6.1.9). Catalysed by histidinol-phosphate aminotransferase: hisC.

Isoleucine biosynthesis, pyruvate => 2-oxobutanoate (module M00535, partly present):
1. Pyruvate => (R)-2-Methylmalate. Reaction R07399. No gene is listed for this step.
2. (R)-2-Methylmalate => 2-Methylmaleate. (R)-2-Methylmalate <=> 2-Methylmaleate + H2O (R03896, EC 4.2.1.35). Catalysed by 3-isopropylmalate/(R)-2-methylmalate dehydratase large subunit: leuC (SGPB_0632); 3-isopropylmalate/(R)-2-methylmalate dehydratase small subunit: leuD (SGPB_0633).
3. 2-Methylmaleate => D-erythro-3-Methylmalate. 2-Methylmaleate + H2O <=> D-erythro-3-Methylmalate (R03898, EC 4.2.1.35). Catalysed by 3-isopropylmalate/(R)-2-methylmalate dehydratase large subunit: leuC; 3-isopropylmalate/(R)-2-methylmalate dehydratase small subunit: leuD.
4. D-erythro-3-Methylmalate => 2-Oxobutanoate. 2-Oxobutanoate + CO2 + NADH + H+ <=> D-erythro-3-Methylmalate + NAD+ (R00994, EC 1.1.1.85). Catalysed by 3-isopropylmalate dehydrogenase: leuB (SGPB_0630).

Cysteine biosynthesis, methionine => cysteine (module M00609, partly present):
1. L-Methionine => S-Adenosyl-L-methionine. Orthophosphate + Diphosphate + S-Adenosyl-L-methionine <=> ATP + L-Methionine + H2O (R00177, EC 2.5.1.6). Catalysed by S-adenosylmethionine synthetase: metK (SGPB_0638).
2. S-Adenosyl-L-methionine => S-Adenosyl-L-homocysteine. Reaction R10404. No gene is listed for this step.
3. S-Adenosyl-L-homocysteine => S-Ribosyl-L-homocysteine. S-Adenosyl-L-homocysteine + H2O <=> S-Ribosyl-L-homocysteine + Adenine (R00194, EC 3.2.2.9). Catalysed by adenosylhomocysteine nucleosidase: mtnN (SGPB_1534).
4. S-Ribosyl-L-homocysteine => L-Homocysteine. S-Ribosyl-L-homocysteine <=> (S)-4,5-Dihydroxypentane-2,3-dione + L-Homocysteine (R01291, EC 4.4.1.21). Catalysed by S-ribosylhomocysteine lyase: luxS (SGPB_0387).
5. L-Homocysteine => L-Cystathionine. Reaction R10305. No gene is listed for this step.
6. L-Cystathionine => L-Cysteine. Reaction R01001. No gene is listed for this step.

Formaldehyde assimilation, ribulose monophosphate pathway (module M00345, partly present):
1. D-Ribulose 5-phosphate + Formaldehyde <=> D-arabino-Hex-3-ulose 6-phosphate. Reaction R05338. No gene is listed for this step.
2. D-arabino-Hex-3-ulose 6-phosphate <=> D-Fructose 6-phosphate. Reaction R05339. No gene is listed for this step.
3. D-Fructose 6-phosphate <=> D-Fructose 1,6-bisphosphate. ATP + D-Fructose 6-phosphate <=> ADP + D-Fructose 1,6-bisphosphate (R00756, EC 2.7.1.11). Catalysed by 6-phosphofructokinase 1: pfkA (SGPB_0854).
4. D-Fructose 1,6-bisphosphate <=> D-Glyceraldehyde 3-phosphate. D-Fructose 1,6-bisphosphate <=> Glycerone phosphate + D-Glyceraldehyde 3-phosphate (R01068, EC 4.1.2.13). Catalysed by fructose-bisphosphate aldolase, class II: fbaA (SGPB_0248).

Further reactions:
L-Threonine => 2-Oxobutanoate. L-Threonine <=> 2-Oxobutanoate + Ammonia (R00996, EC 4.3.1.19). Catalysed by threonine dehydratase: ilvA (SGPB_0260).
O-Phospho-L-homoserine => L-Threonine. O-Phospho-L-homoserine + H2O <=> L-Threonine + Orthophosphate (R01466, EC 4.2.3.1). Catalysed by threonine synthase: thrC (SGPB_0043).
L-Arogenate => L-Phenylalanine. L-Arogenate <=> L-Phenylalanine + H2O + CO2 (R00691, EC 4.2.1.51). Catalysed by prephenate dehydratase: pheA.
D-Ribose 5-phosphate => 5-Phospho-alpha-D-ribose 1-diphosphate. ATP + D-Ribose 5-phosphate <=> AMP + 5-Phospho-alpha-D-ribose 1-diphosphate (R01049, EC 2.7.6.1). Catalysed by ribose-phosphate pyrophosphokinase: prsA.1 (SGPB_0022), prsA.3 (SGPB_0874).
3-Methyl-2-oxobutanoic acid => alpha-Isopropylmalate. alpha-Isopropylmalate + CoA <=> Acetyl-CoA + 3-Methyl-2-oxobutanoic acid + H2O (R01213, EC 2.3.3.13). Catalysed by 2-isopropylmalate synthase: leuA (SGPB_0629).
alpha-Isopropylmalate => (2R,3S)-3-Isopropylmalate. (2R,3S)-3-Isopropylmalate <=> alpha-Isopropylmalate (R10170, EC 4.2.1.33). Catalysed by 3-isopropylmalate/(R)-2-methylmalate dehydratase large subunit: leuC; 3-isopropylmalate/(R)-2-methylmalate dehydratase small subunit: leuD.
(2R,3S)-3-Isopropylmalate => 4-Methyl-2-oxopentanoate. (2R,3S)-3-Isopropylmalate + NAD+ <=> 4-Methyl-2-oxopentanoate + CO2 + NADH + H+ (R10052, EC 1.1.1.85). Catalysed by 3-isopropylmalate dehydrogenase: leuB.
L-Aspartate => L-Asparagine. ATP + L-Aspartate + Ammonia <=> AMP + Diphosphate + L-Asparagine (R00483, EC 6.3.1.1). Catalysed by aspartate--ammonia ligase: asnA (SGPB_0435).
L-Glutamate => L-Glutamine. ATP + L-Glutamate + Ammonia <=> ADP + Orthophosphate + L-Glutamine (R00253, EC 6.3.1.2). Catalysed by glutamine synthetase: glnA (SGPB_1818).
L-Glutamine => L-Glutamate. 2 L-Glutamate + NADP+ <=> L-Glutamine + 2-Oxoglutarate + NADPH + H+ (R00114, EC 1.4.1.13). Catalysed by glutamate synthase (NADPH) large chain: gltB (SGPB_1817); glutamate synthase (NADPH) small chain: gltD (SGPB_1816).
Glycine <=> L-Serine. 5,10-Methylenetetrahydrofolate + Glycine + H2O <=> Tetrahydrofolate + L-Serine (R00945, EC 2.1.2.1). Catalysed by glycine hydroxymethyltransferase: glyA (SGPB_0900).
L-Serine => Pyruvate. L-Serine <=> Pyruvate + Ammonia (R00220, EC 4.3.1.17, 4.3.1.19). Catalysed by L-serine dehydratase: sdaB (SGPB_1999), sdaA (SGPB_2000); threonine dehydratase: ilvA.
2-Oxoglutarate <=> L-Glutamate. L-Alanine + 2-Oxoglutarate <=> Pyruvate + L-Glutamate (R00258, EC 2.6.1.2). Catalysed by alanine-synthesizing transaminase: SGPB_1707.
(S)-1-Pyrroline-5-carboxylate => L-Proline. L-Proline + NAD+ <=> (S)-1-Pyrroline-5-carboxylate + NADH + H+ (R01248, EC 1.5.1.2). Catalysed by pyrroline-5-carboxylate reductase: proC.
O-Phospho-L-serine => L-Cysteine. O-Phospho-L-serine + Hydrogen sulfide <=> L-Cysteine + Orthophosphate (R07274, EC 2.5.1.47). Catalysed by cysteine synthase: cysK.
L-Histidinol => L-Histidine. L-Histidinol + 2 NAD+ + H2O <=> L-Histidine + 2 NADH + 2 H+ (R01158, EC 1.1.1.23). Catalysed by histidinol dehydrogenase: hisD.
L-Leucine <=> 4-Methyl-2-oxopentanoate. L-Leucine + 2-Oxoglutarate <=> 4-Methyl-2-oxopentanoate + L-Glutamate (R01090, EC 2.6.1.42). Catalysed by branched-chain amino acid aminotransferase: ilvE.

Modules complete in this genome:
Valine/isoleucine biosynthesis, pyruvate => valine / 2-oxobutanoate => isoleucine (M00019)
Serine biosynthesis, glycerate-3P => serine (M00020)
Cysteine biosynthesis, serine => cysteine (M00021)
Histidine biosynthesis, PRPP => histidine (M00026)
Ornithine biosynthesis, glutamate => ornithine (M00028)
Citrate cycle, first carbon oxidation, oxaloacetate => 2-oxoglutarate (M00010)
Glycolysis, core module involving three-carbon compounds (M00002)
PRPP biosynthesis, ribose-5P => PRPP (M00005)
Pentose phosphate pathway, non-oxidative phase, fructose-6P => ribose-5P (M00007)
Proline biosynthesis, glutamate => proline (M00015)
Methionine biosynthesis, aspartate => homoserine => methionine (M00017)
Threonine biosynthesis, aspartate => homoserine => threonine (M00018)
Isoleucine biosynthesis, threonine => 2-oxobutanoate => isoleucine (M00570)
Leucine biosynthesis, 2-oxoisovalerate => 2-oxoisocaproate (M00432)
Arginine biosynthesis, ornithine => arginine (M00844)
